One subsystem of Path2Models BMID000000140806, a genome-scale metabolic model of Xanthomonas oryzae pv. oryzae (strain PXO99A): 3 reactions and 3 genes.
The model assigns no subsystems; reactions are grouped by the KEGG pathway of their KEGG reaction, so a group may be only a fragment of its pathway. Arrows are two-way because the pipeline did not curate directions.

1. L-Phenylalanine:2-oxoglutarate aminotransferase, EC 2.6.1.1, 2.6.1.24, 2.6.1.42, 2.6.1.5, 2.6.1.57, 2.6.1.58, 2.6.1.60, 2.6.1.7, 2.6.1.9
   2-oxoglutarate + L-phenylalanine <-> keto-phenylpyruvate + L-glutamate  (intracellular)
   Genes: PXO_03468 or PXO_00834

2. L-phenylalanine:pyruvate aminotransferase, EC 2.6.1.58
   pyruvate + L-phenylalanine <-> keto-phenylpyruvate + L-alanine zwitterion  (intracellular)
   Genes: PXO_00834 or PXO_03468

3. pseudotropine:NADP+ 3-oxidoreductase, EC 1.1.1.206, 1.1.1.236
   H(+) + tropiniumone + NADPH <-> pseudotropinium + NADP(+)  (intracellular)
   Genes: PXO_04045

Genes: PXO_03468, PXO_00834, PXO_04045

Subsystem: Tropane, piperidine and pyridine alkaloid biosynthesis